One subsystem of model_ppu4 (SystemsBioinformatics/pub-data), a genome-scale metabolic model of Pseudomonas putida KT2440: 8 reactions and 3 genes.

reaction | equation | compartment | EC | gene rule | PMID
R05263 (Biphenyl+Oxygen+NADH+H+<=>cis-2,3-Dihydro-2,3-dihydroxybiphenyl+NAD+) | Biphenyl + H+ + NADH + Oxygen <-> cis-2,3-Dihydro-2,3-dihydroxybiphenyl + NAD+ | C 00001 | - | PP_5373 | -
R05264 (Biphenyl+Oxygen+NADPH+H+<=>cis-2,3-Dihydro-2,3-dihydroxybiphenyl+NADP+) | Biphenyl + H+ + NADPH + Oxygen <-> cis-2,3-Dihydro-2,3-dihydroxybiphenyl + NADP+ | C 00001 | - | PP_5373 | -
R05239 (cis-2,3-Dihydro-2,3-dihydroxybiphenyl+NAD+<=>Biphenyl-2,3-diol+NADH+H+) | cis-2,3-Dihydro-2,3-dihydroxybiphenyl + NAD+ <-> Biphenyl-2,3-diol + H+ + NADH | C 00001 | - | PP_0738 | -
R03462 (Biphenyl-2,3-diol+Oxygen<=>2-Hydroxy-6-oxo-6-phenylhexa-2,4-dienoate) | Biphenyl-2,3-diol + Oxygen <-> 2-Hydroxy-6-oxo-6-phenylhexa-2,4-dienoate | C 00001 | - | PP_3197 | -
R05261 (4-Chlorobiphenyl+Oxygen+NADH+H+<=>cis-2,3-Dihydro-2,3-dihydroxy-4'-chlorobiphenyl+NAD+) | 4-Chlorobiphenyl + H+ + NADH + Oxygen <-> cis-2,3-Dihydro-2,3-dihydroxy-4''-chlorobiphenyl + NAD+ | C 00001 | - | PP_5373 | -
R05262 (4-Chlorobiphenyl+Oxygen+NADPH+H+<=>cis-2,3-Dihydro-2,3-dihydroxy-4'-chlorobiphenyl+NADP+) | 4-Chlorobiphenyl + H+ + NADPH + Oxygen <-> cis-2,3-Dihydro-2,3-dihydroxy-4''-chlorobiphenyl + NADP+ | C 00001 | - | PP_5373 | -
R05241 (cis-2,3-Dihydro-2,3-dihydroxy-4'-chlorobiphenyl+NAD+<=>2,3-Dihydroxy-4'-chlorobiphenyl+NADH+H+) | cis-2,3-Dihydro-2,3-dihydroxy-4''-chlorobiphenyl + NAD+ <-> H+ + NADH + 2,3-Dihydroxy-4''-chlorobiphenyl | C 00001 | - | PP_0738 | -
R05245 (2,3-Dihydroxy-4'-chlorobiphenyl+Oxygen<=>2-Hydroxy-6-oxo-6-(4'-chlorophenyl)-hexa-2,4-dienoate) | 2,3-Dihydroxy-4''-chlorobiphenyl + Oxygen <-> 2-Hydroxy-6-oxo-6-(4''-chlorophenyl)-hexa-2,4-dienoate | C 00001 | - | PP_3197 | -

Genes: PP_3197, PP_5373, PP_0738

Subsystem: Dioxin degradation